Model Exported from COBRA Toolbox (emilpaulitz/PCM): Glycolysis / Gluconeogenesis
Organism: an organism or community that the file does not name
12 reactions and 33 genes.

reaction | equation | compartment | EC | gene rule | PMID
R00658: 2-phospho-D-glycerate hydro-lyase (phosphoenolpyruvate-forming) | 2-Phosphoglycerate <-> H2O, water + Phosphoenolpyruvate | chloroplast | 4.2.1.11 | LOC115709404 or lcl_NC_044372.1_prot_XP_030493361.1_1262 | -
R00199: ATP:pyruvate,water phosphotransferase | H2O, water + Adenosine 5-triphosphate + Pyruvate -> Orthophosphate + Adenosine 5-monophosphate + Phosphoenolpyruvate + 2 H+, proton | chloroplast | 2.7.9.2 | GRMZM2G412611_T01.CDS | -
PyrK_h: Pyr kinase | Adenosine 5-diphosphate + Phosphoenolpyruvate + H+, proton -> Adenosine 5-triphosphate + Pyruvate | chloroplast | 2.7.1.40 | (At1g32440 and At3g22960) or (At3g22960 and (lcl_NC_044374.1_prot_XP_030500475.1_668 or lcl_NC_044374.1_prot_XP_030500791.1_676)) | -
R00206: ATP:pyruvate,phosphate phosphotransferase | Adenosine 5-triphosphate + Orthophosphate + Pyruvate -> Diphosphate, Pyrophosphate + Adenosine 5-monophosphate + Phosphoenolpyruvate + H+, proton | chloroplast | 2.7.9.1 | lcl_NC_044376.1_prot_XP_030507307.1_938 or lcl_NC_044376.1_prot_XP_030507308.1_939 | -
R00006: pyruvate:pyruvate acetaldehydetransferase (decarboxylating); | 2 Pyruvate + H+, proton -> CO2, carbon dioxide + 2-Acetolactate | chloroplast | 2.2.1.6 | LOC115708664 or lcl_NC_044372.1_prot_XP_030492509.1_819 | -
R00756: ATP:D-fructose-6-phosphate 1-phosphotransferase | Adenosine 5-triphosphate + H+, proton + D-Fructose 6-phosphate -> Adenosine 5-diphosphate + Fructose 1,6-bisphosphate | chloroplast | 2.7.1.11 | LOC115705137 or LOC115714214 or lcl_NC_044371.1_prot_XP_030488236.1_143 | -
R07618: enzyme N6-(dihydrolipoyl)lysine:NAD+ oxidoreductase | NAD+ + Enzyme N6-(dihydrolipoyl)lysine <-> NADH + H+, proton + Enzyme N6-(lipoyl)lysine | chloroplast | 1.8.1.4 | (lcl_NC_044371.1_prot_XP_030491635.1_4560 or lcl_NC_044371.1_prot_XP_030491636.1_4561) and (lcl_NC_044376.1_prot_XP_030507597.1_2638 or lcl_NC_044376.1_prot_XP_030507598.1_2639 or lcl_NC_044376.1_prot_XP_030508755.1_522) and At2g35370 and lcl_NC_044370.1_prot_XP_030490783.1_1875 | -
R00703: (S)-lactate:NAD+ oxidoreductase | NAD+ + (S)-Lactate <-> NADH + Pyruvate + 2 H+, proton | chloroplast | 1.1.1.27 | Potri.003G111200 or Potri.001G122400 | -
R03270: 2-(alpha-Hydroxyethyl)thiamine diphosphate:lipoamide | 2-(alpha-Hydroxyethyl)thiamine diphosphate + Enzyme N6-(lipoyl)lysine <-> ThPP, Thiamine pyrophosphate + (R)-N6-(S8-acetyldihydrolipoyl)-L-lysine residue | chloroplast | 1.2.4.1 | LOC115696871 or LOC115708323 or LOC115712627 or lcl_NC_044371.1_prot_XP_030492424.1_1912 or lcl_NC_044378.1_prot_XP_030479617.1_1856 | -
R00755: rxn00544 | ThPP, Thiamine pyrophosphate + Acetaldehyde -> 2-(alpha-Hydroxyethyl)thiamine diphosphate | chloroplast | 4.1.1.1 | - | -
R00235: Acetate:CoA ligase (AMP-forming) | Adenosine 5-triphosphate + CoA + Acetate -> Diphosphate, Pyrophosphate + Adenosine 5-monophosphate + [FA0705] CoA 2:0 [Acetyl coenzyme A] | chloroplast | 6.2.1.1 | LOC115702591 or lcl_NC_044379.1_prot_XP_030481791.1_2501 or lcl_NC_044379.1_prot_XP_030481793.1_2502 | -
R01015: D-glyceraldehyde-3-phosphate aldose-ketose-isomerase | Glyceraldehyde 3-phosphate <-> Dihydroxyacetone phosphate | chloroplast | 5.3.1.1 | LOC115704378 or lcl_NC_044370.1_prot_XP_030487452.1_1553 | -